E. coli MG1655 (complicatedZ/CGP), a genome-scale metabolic model of an organism or community that the file does not name: subsystems with one or two reactions
The model file names no subsystems; reactions are grouped by the subsystem or pathway that their identifiers have in BiGG, VMH, KEGG or MetaCyc, so a group may be only a fragment of its pathway.

Biosynthesis of siderophore group nonribosomal peptides
1. Isochorismate pyruvate-hydrolase (rxn02177_c0), EC 3.3.2.1
   H2O + Isochorismate → Pyruvate + 2,3-Dihydroxy-2,3-dihydrobenzoate  (cytosol)
   Genes: JFOAJCFA_00642 or JFOAJCFA_00642
2. 2,3-dihydro-2,3-dihydroxybenzoate:NAD+ oxidoreductase (rxn01094_c0), EC 1.3.1.28
   NAD + 2,3-Dihydroxy-2,3-dihydrobenzoate → NADH + H+ + 2,3-Dihydroxybenzoate  (cytosol)
   Genes: JFOAJCFA_00643

Benzoate degradation
1. (S)-3-Hydroxybutanoyl-CoA:NADP+ oxidoreductase (rxn01452_c0), EC 1.1.1.157
   NADP + (S)-3-Hydroxybutyryl-CoA ⇌ NADPH + H+ + Acetoacetyl-CoA  (cytosol)
   Genes: JFOAJCFA_01480

S-adenosyl-L-methionine cycle I
1. S-ribosylhomocysteine lyase (rxn05958_c0), EC 4.4.1.21
   S-Ribosylhomocysteine → Homocysteine + 4-5-dihydroxy-2-3-pentanedione  (cytosol)
   Genes: JFOAJCFA_02835

glycerol-3-phosphate to cytochrome bo oxidase electron transfer
1. sn-glycerol 3-phosphate:ubiquinone-8 oxidoreductase (rxn08556_c0), EC 1.1.5.3, 1.1.99.5
   Glycerol-3-phosphate + Ubiquinone-8 → Glycerone-phosphate + Ubiquinol-8  (cytosol)
   Genes: (JFOAJCFA_02373 and JFOAJCFA_02374) or JFOAJCFA_03598 or JFOAJCFA_02375
2. anaerobic glycerol-3-phosphate dehydrogenase (rxn08558_c0), EC 1.1.5.3, 1.1.99.5
   Glycerol-3-phosphate + 2-Demethylmenaquinone 8 → Glycerone-phosphate + 2-Demethylmenaquinol 8  (cytosol)
   Genes: (JFOAJCFA_02373 and JFOAJCFA_02374) or JFOAJCFA_03598

superpathway of (Kdo)2-lipid A biosynthesis
1. D-arabinose-5-phosphate aldose-ketose-isomerase (rxn01117_c0), EC 5.3.1.13
   D-Arabinose5-phosphate ⇌ D-Ribulose5-phosphate  (cytosol)
   Genes: JFOAJCFA_03363 or JFOAJCFA_02858

(aminomethyl)phosphonate degradation
1. diphosphate phosphohydrolase (rxn00001_c0), EC 3.6.1.1
   H2O + PPi → 2 Phosphate + H+  (cytosol)
   Genes: JFOAJCFA_04474

Lipid A-core biosynthesis (E. coli K-12)
1. heptosyltransferase I (LPS core synthesis) (rxn08710_c0), EC 2.4.-.-
   3 H+ + kdo2-lipid a + ADP-L-glycero-D-manno-heptose ⇌ ADP + heptosyl-kdo2-lipidA  (cytosol)
   Genes: JFOAJCFA_03808
2. heptosyltransferase II (LPS core synthesis) (rxn08711_c0), EC 2.-.-.-
   ADP-L-glycero-D-manno-heptose + heptosyl-kdo2-lipidA ⇌ ADP + heptosyl-heptosyl-kdo2-lipidA  (cytosol)
   Genes: JFOAJCFA_03807

D-arabinose degradation II
1. D-arabinose aldose-ketose-isomerase (rxn01152_c0), EC 5.3.1.3
   D-Arabinose ⇌ D-Ribulose  (cytosol)
   Genes: JFOAJCFA_02955

2-deoxy-D-glucose 6-phosphate degradation
1. 2-deoxy-D-gluconate 3-dehydrogenase (rxn02842_c0), EC 1.1.1.125
   NAD + 2-Deoxy-D-gluconate ⇌ NADH + H+ + 3-Dehydro-2-deoxy-D-gluconate  (cytosol)
   Genes: JFOAJCFA_02999
2. 2-Deoxy-D-glucose 6-phosphate phosphohydrolase (rxn01883_c0), EC 3.1.3.68
   H2O + 2-Deoxy-D-glucose 6-phosphate → Phosphate + H+ + 2-Deoxy-D-glucose  (cytosol)
   Genes: JFOAJCFA_01830

spermine and spermidine degradation I
1. Spermidine acetyltransferase (rxn09264_c0), EC 2.3.1.57
   Acetyl-CoA + Spermidine → CoA + H+ + N1-Acetylspermidine  (cytosol)
   Genes: JFOAJCFA_01677

Inositol phosphate metabolism
1. 1D-myo-Inositol 1-phosphate phosphohydrolase (rxn00881_c0), EC 3.1.3.25
   H2O + Inositol 1-phosphate → Phosphate + L-Inositol  (cytosol)
   Genes: JFOAJCFA_02681
2. 1D-myo-Inositol 4-phosphate phosphohydrolase (rxn00882_c0), EC 3.1.3.25
   H2O + Inositol 4-phosphate → Phosphate + L-Inositol  (cytosol)
   Genes: JFOAJCFA_02681

sporopollenin precursors biosynthesis
1. lauroyl-CoA hydrolase (rxn08440_c0), EC 3.1.2.2
   H2O + Lauroyl-CoA → CoA + H+ + ddca  (cytosol)
   Genes: JFOAJCFA_00486

Cyanoamino acid metabolism
1. (5-Glutamyl)-peptide:amino-acid 5-glutamyltransferase (rxn02791_c0), EC 2.3.2.2
   L-Glutamate + L-3-Cyanoalanine ⇌ H2O + gamma-Glutamyl-beta-cyanoalanine  (cytosol)
   Genes: JFOAJCFA_03620

mixed acid fermentation
1. Formate-hydrogen lyase (rxn08518_c0)
   Formate + H+ → CO2 + H2  (cytosol)
   Genes: JFOAJCFA_02871 or JFOAJCFA_02869 or JFOAJCFA_02874 or JFOAJCFA_02873 or JFOAJCFA_02870 or JFOAJCFA_02872

ketogluconate metabolism
1. 2-dehydro-D-gluconate:NADP+ 2-oxidoreductase (rxn04056_c0), EC 1.1.1.274
   NADP + 2-Dehydro-D-gluconate ⇌ NADPH + H+ + 2,5-diketo-D-gluconate  (cytosol)
   Genes: JFOAJCFA_03172
2. 5-dehydro-D-gluconate:NADP+ 2-oxidoreductase (rxn08347_c0), EC 1.1.1.-, 1.1.1.215
   NADPH + H+ + 2,5-diketo-D-gluconate ⇌ NADP + 5-Dehydrogluconate  (cytosol)
   Genes: JFOAJCFA_03734

L-lysine biosynthesis I
1. L-Aspartate-4-semialdehyde hydro-lyase (adding pyruvate and cyclizing) (rxn01644_c0), EC 4.2.1.52
   Pyruvate + L-Aspartate4-semialdehyde → 2 H2O + H+ + Dihydrodipicolinate  (cytosol)
   Genes: JFOAJCFA_02619

glycerol degradation I
1. glycerol transport in/out via diffusion reversible (rxn05581_c0)
   Glycerol [cytosol] ⇌ Glycerol [extracellular]
   Genes: JFOAJCFA_04136

superpathway of phospholipid biosynthesis I (bacteria)
1. acyl-CoA:sn-glycerol-3-phosphate 1-O-acyltransferase (rxn10204_c0), EC 2.3.1.15
   Glycerol-3-phosphate + strcoa → CoA + 1-octadecanoyl-sn-glycerol 3-phosphate  (cytosol)
   Genes: JFOAJCFA_04267

Aminobenzoate degradation
1. Acylamide aminohydrolase (rxn03869_c0), EC 3.5.1.4
   H2O + Benzamide → NH3 + Benzoate  (cytosol)
   Genes: JFOAJCFA_00230
2. 4-Nitrophenyl phosphate phosphohydrolase (rxn02166_c0), EC 3.1.3.1, 3.1.3.2, 3.1.3.41
   H2O + 4-Nitrophenyl phosphate → Phosphate + PNP  (cytosol)
   Genes: JFOAJCFA_00415

Carbon fixation pathways in prokaryotes
1. propanoyl-CoA:NADP+ 2-oxidoreductase (rxn00668_c0), EC 1.3.1.-, 1.3.1.84
   NADPH + Acrylyl-CoA ⇌ NADP + Propionyl-CoA  (cytosol)
   Genes: JFOAJCFA_03423
2. Succinate:(acceptor) oxidoreductase (rxn00288_c0), EC 1.3.99.1
   Fumarate + FADH2 → FAD + Succinate + H+  (cytosol)
   Genes: JFOAJCFA_04400 or JFOAJCFA_04399 or JFOAJCFA_00770 or JFOAJCFA_00771

Lipoic acid metabolism
1. ATP:lipoate adenylyltransferase (rxn07584_c0), EC 2.7.7.63
   ATP + Lipoate → PPi + Lipoyl-AMP  (cytosol)
   Genes: JFOAJCFA_04647
2. ATP:lipoate adenylyltransferase (rxn15699_c0), EC 2.7.7.63
   ATP + (R)-Lipoic acid → PPi + Lipoyl-AMP  (cytosol)
   Genes: JFOAJCFA_04647

superoxide radicals degradation
1. Superoxide:superoxide oxidoreductase (rxn00206_c0), EC 1.15.1.1
   O2 + H2O2 → 2 H+ + 2 O2-  (cytosol)
   Genes: JFOAJCFA_04116 or JFOAJCFA_01741 or JFOAJCFA_01751

TCA cycle VII (acetate-producers)
1. FAD-dependent malate dehydrogenase (rxn08900_c0), EC 1.1.5.4, 1.1.99.16
   L-Malate + Ubiquinone-8 → Oxaloacetate + Ubiquinol-8  (cytosol)
   Genes: JFOAJCFA_02338

glucose and glucose-1-phosphate degradation
1. D-Glucose-1-phosphate phosphohydrolase (rxn00221_c0), EC 3.1.3.10
   H2O + Glucose-1-phosphate → Phosphate + D-Glucose  (cytosol)
   Genes: JFOAJCFA_01068 or JFOAJCFA_04085

Butirosin and neomycin biosynthesis
1. FMNH2:NADP+ oxidoreductase (rxn03975_c0), EC 1.5.1.-, 1.5.1.29, 1.5.1.38
   NADPH + FMN + 2 H+ → NADP + FMNH2  (cytosol)
   Genes: JFOAJCFA_00999

Aminoacyl-tRNA biosynthesis
1. L-Proline:tRNA(Pro) ligase (AMP-forming) (rxn06445_c0), EC 6.1.1.15
   ATP + L-Proline + tRNA(Pro) → PPi + AMP + 2 H+ + L-Prolyl-tRNA(Pro)  (cytosol)
   Genes: JFOAJCFA_00203

Tyrosine metabolism
1. Tyramine:oxygen oxidoreductase(deaminating)(flavin-containing) (rxn01715_c0), EC 1.4.3.21, 1.4.3.4, 1.4.3.6
   H2O + O2 + Tyramine → NH3 + H2O2 + 4-Hydroxyphenylacetaldehyde  (cytosol)
   Genes: JFOAJCFA_01471

fructoselysine and psicoselysine degradation
1. fructoselysine 3-epimerase (rxn08531_c0), EC 5.1.3.41
   psicoselysine ⇌ fructoselysine  (cytosol)
   Genes: JFOAJCFA_03546
2. rxn11510 (rxn11510_c0), EC 2.7.1.-, 2.7.1.218
   ATP + fructoselysine → ADP + Fructoselysine 6-phosphate  (cytosol)
   Genes: JFOAJCFA_03547

rubber biosynthesis
1. Farnesyl diphosphate:Isopentenyl diphosphate farnesyl cistransferase (rxn03843_c0), EC 2.5.1.-
   Isopentenyldiphosphate + Farnesyldiphosphate → PPi + H+ + trans,trans,cis-Geranylgeranyl diphosphate  (cytosol)
   Genes: JFOAJCFA_00180

glycerol degradation V
1. Phosphoenolpyruvate:glycerone phosphotransferase (rxn00745_c0), EC 2.7.1.121
   Phosphoenolpyruvate + Glycerone ⇌ Pyruvate + Glycerone-phosphate  (cytosol)
   Genes: JFOAJCFA_02551 or JFOAJCFA_01265 or JFOAJCFA_01263 or JFOAJCFA_01263 or JFOAJCFA_01263 or JFOAJCFA_01263 or JFOAJCFA_01264

formaldehyde oxidation II (glutathione-dependent)
1. S-(hydroxymethyl)glutathione:NADP+ oxidoreductase (rxn04938_c0), EC 1.1.1.284
   NADP + S-(Hydroxymethyl)glutathione ⇌ NADPH + H+ + S-Formylglutathione  (cytosol)
   Genes: JFOAJCFA_00388

heterolactic fermentation
1. rxn11040 (rxn11040_c0), EC 1.1.1.343, 1.1.1.44
   NAD + 6-Phospho-D-gluconate → NADH + CO2 + D-Ribulose5-phosphate  (cytosol)
   Genes: JFOAJCFA_02138

ATP biosynthesis
1. F(1)-ATPase (rxn08173_c0), EC 3.6.3.14, 7.1.2.2
   ADP [cytosol] + Phosphate [cytosol] + 4 H+ [extracellular] ⇌ H2O [cytosol] + ATP [cytosol] + 3 H+ [cytosol]
   Genes: JFOAJCFA_03930 or JFOAJCFA_03931 or JFOAJCFA_03932 or (JFOAJCFA_03929 and JFOAJCFA_03926 and JFOAJCFA_03933 and JFOAJCFA_03927 and JFOAJCFA_03925 and JFOAJCFA_03928)

adenosylcobalamin biosynthesis II (aerobic)
1. S-adenosyl-L-methionine:uroporphyrinogen-III C-methyltransferase (rxn05005_c0), EC 2.1.1.107
   S-Adenosyl-L-methionine + UroporphyrinogenIII ⇌ S-Adenosyl-homocysteine + H+ + Precorrin 1  (cytosol)
   Genes: JFOAJCFA_03542
2. S-adenosyl-L-methionine:precorrin-1 C-methyltransferase (rxn05006_c0), EC 2.1.1.107
   S-Adenosyl-L-methionine + Precorrin 1 ⇌ S-Adenosyl-homocysteine + Precorrin 2  (cytosol)
   Genes: JFOAJCFA_03542

D-Alanine metabolism
1. alanine racemase (rxn00283_c0), EC 5.1.1.1
   L-Alanine ⇌ D-Alanine  (cytosol)
   Genes: JFOAJCFA_01255 or JFOAJCFA_04279
2. D-AlanineD-Alanine ligase (ADP-forming) (rxn00851_c0), EC 6.3.2.4
   ATP + 2 D-Alanine → ADP + Phosphate + H+ + Ala-Ala  (cytosol)
   Genes: JFOAJCFA_00096 or JFOAJCFA_00413

superpathway of methylglyoxal degradation
1. D-lactate dehydrogenase (rxn08783_c0), EC 1.1.-.-, 1.1.2.4, 1.1.5.-
   D-Lactate + Ubiquinone-8 → Pyruvate + Ubiquinol-8  (cytosol)
   Genes: JFOAJCFA_01465 or JFOAJCFA_02254

aerobic respiration I (cytochrome c)
1. dihydronicotinamide adenine dinucleotide-coenzyme Q reductase (rxn08975_c0), EC 1.6.5.2, 1.6.5.3, 1.6.5.9
   NADH + H+ + Ubiquinone-8 → NAD + Ubiquinol-8  (cytosol)
   Genes: JFOAJCFA_01175 or JFOAJCFA_04277 or JFOAJCFA_01537
2. fumarate reductase complex (i.e. FRD, involved in anaerobic respiration, repressed in aerobic respiration) (rxn09272_c0), EC 1.3.5.1, 1.3.99.1
   Succinate + Ubiquinone-8 ⇌ Fumarate + Ubiquinol-8  (cytosol)
   Genes: JFOAJCFA_00772 or JFOAJCFA_04401 or JFOAJCFA_04402 or (JFOAJCFA_04399 and JFOAJCFA_00771 and JFOAJCFA_00770 and JFOAJCFA_04400) or JFOAJCFA_00773

vancomycin resistance I
1. D-Ala-D-Ala dipeptidase (rxn07466_c0), EC 3.4.13.22, 3.4.17.14
   H2O + Ala-Ala ⇌ 2 D-Alanine  (cytosol)
   Genes: JFOAJCFA_01577

Biosynthesis of unsaturated fatty acids
1. Stearoyl-CoA hydrolase (rxn08444_c0), EC 3.1.2.2
   H2O + strcoa → CoA + H+ + ocdca  (cytosol)
   Genes: JFOAJCFA_00486

ophiobolin F biosynthesis
1. geranylgeranyl-diphosphate:isopentenyl-diphosphate transtransferase (rxn05287_c0), EC 2.5.1.81
   Isopentenyldiphosphate + Geranylgeranyl diphosphate → PPi + H+ + pendp  (cytosol)
   Genes: JFOAJCFA_03353

oxalate degradation II
1. formyl-CoA:oxalate CoA-transferase (rxn05044_c0), EC 2.8.3.16
   Oxalate + Formyl-CoA ⇌ Formate + Oxalyl-CoA  (cytosol)
   Genes: JFOAJCFA_02509

phenylmercury acetate degradation
1. Hg:NADP+ oxidoreductase (rxn02021_c0), EC 1.16.1.1
   NADP + Hg ⇌ NADPH + H+ + Hg2+  (cytosol)
   Genes: JFOAJCFA_00324

Selenocompound metabolism
1. ATP:selenide, water phosphotransferase (rxn02569_c0), EC 2.7.9.3
   H2O + ATP + Selenide → Phosphate + AMP + 2 H+ + Selenophosphate  (cytosol)
   Genes: JFOAJCFA_01867

L-methionine salvage from L-homocysteine
1. S-methylmethionine homocysteine transmethylase (rxn08703_c0), EC 2.1.1.10
   Homocysteine + S-Methyl-L-methionine ⇌ 2 L-Methionine + H+  (cytosol)
   Genes: JFOAJCFA_00280

beta-Alanine metabolism
1. L-aspartate 1-carboxy-lyase (beta-alanine-forming) (rxn00346_c0), EC 4.1.1.11, 4.1.1.15
   L-Aspartate + H+ → CO2 + beta-Alanine  (cytosol)
   Genes: JFOAJCFA_00137
2. (R)-Pantoate:beta-alanine ligase (AMP-forming) (rxn01791_c0), EC 6.3.2.1
   ATP + beta-Alanine + Pantoate → PPi + AMP + 2 H+ + PAN  (cytosol)
   Genes: JFOAJCFA_00139

pyruvate to cytochrome bo oxidase electron transfer
1. pyruvic (cytochrome b1) dehydrogenase (rxn09167_c0), EC 1.2.2.2, 1.2.5.1
   H2O + Pyruvate + Ubiquinone-8 → CO2 + Acetate + Ubiquinol-8  (cytosol)
   Genes: JFOAJCFA_00931

long-chain fatty acid activation
1. acyl-coenzyme A ligase (rxn09449_c0), EC 6.2.1.3
   ATP + CoA + ocdca → PPi + AMP + H+ + strcoa  (cytosol)
   Genes: JFOAJCFA_01908
2. acyl-coenzyme A ligase (rxn05736_c0), EC 6.2.1.3
   ATP + CoA + Myristic acid → PPi + AMP + H+ + Myristoyl-CoA  (cytosol)
   Genes: JFOAJCFA_01908

Styrene degradation
1. AMID5 (rxn03839_c0), EC 3.5.1.4
   H2O + Acrylamide → NH3 + Acrylate  (cytosol)
   Genes: JFOAJCFA_00230

L-ascorbate degradation I (bacterial, anaerobic)
1. L-ascorbate transport via PEP:Pyr PTS (periplasm) (rxn08158_c0)
   L-Ascorbate [extracellular] + Phosphoenolpyruvate [cytosol] ⇌ Pyruvate [cytosol] + L-Ascorbate 6-phosphate [cytosol]
   Genes: JFOAJCFA_04442 or JFOAJCFA_04443 or JFOAJCFA_04441

trehalose biosynthesis I
1. UDPglucose:D-glucose-6-phosphate 1-alpha-D-glucosyltransferase (rxn00605_c0), EC 2.4.1.15
   UDP-glucose + D-glucose-6-phosphate ⇌ UDP + Trehalose 6-phosphate  (cytosol)
   Genes: JFOAJCFA_02005

superpathway of histidine, purine, and pyrimidine biosynthesis
1. (S)-dihydroorotate:quinone oxidoreductase (rxn08335_c0), EC 1.3.3.1, 1.3.5.2
   S-Dihydroorotate + Ubiquinone-8 → Orotate + Ubiquinol-8  (cytosol)
   Genes: JFOAJCFA_01008

9-decynoate biosynthesis
1. acyl-[acyl-carrier-protein] synthetase  (n-C10:0) (rxn08021_c0), EC 6.2.1.20
   ATP + Decanoate + ACP → PPi + AMP + H+ + Decanoyl-ACP  (cytosol)
   Genes: JFOAJCFA_02991 or JFOAJCFA_01160 or JFOAJCFA_02991

muropeptide degradation
1. L-alanyl-gamma-glutamate epimerase (rxn08100_c0), EC 5.1.1.-, 5.1.1.20
   L-alanine-D-glutamate ⇌ L-alanine-L-glutamate  (cytosol)
   Genes: JFOAJCFA_01406

sedoheptulose bisphosphate bypass
1. ATP:Sedoheptulose 7-phosphate 1-phosphotransferase (rxn01343_c0), EC 2.7.1.11
   ATP + Sedoheptulose7-phosphate → ADP + H+ + Sedoheptulose 1,7-bisphosphate  (cytosol)
   Genes: JFOAJCFA_04125

superpathway of purine nucleotides de novo biosynthesis II
1. glycinamide ribonucleotide transformylase (rxn04783_c0), EC 2.1.2.-
   ATP + Formate + GAR → ADP + Phosphate + H+ + N-Formyl-GAR  (cytosol)
   Genes: JFOAJCFA_01955

pentose phosphate pathway (oxidative branch) I
1. D-glucose-6-phosphate:NADP+ 1-oxidoreductase (rxn00604_c0), EC 1.1.1.363, 1.1.1.49
   NADP + D-glucose-6-phosphate ⇌ NADPH + H+ + 6-phospho-D-glucono-1-5-lactone  (cytosol)
   Genes: JFOAJCFA_01958

beta-alanine biosynthesis II
1. Propanoate:CoA ligase (AMP-forming) (rxn00674_c0), EC 6.2.1.1, 6.2.1.17
   ATP + CoA + Propionate → PPi + AMP + H+ + Propionyl-CoA  (cytosol)
   Genes: JFOAJCFA_00359

aminopropanol phosphate biosynthesis II
1. L-2-amino-3-oxobutanoate decarboxylation (spontaneous) (rxn02666_c0)
   H+ + L-2-Amino-acetoacetate → CO2 + Aminoacetone  (cytosol)
   Genes: JFOAJCFA_01629

superpathway of fucose and rhamnose degradation
1. RXN0-5306 (rxn26307_c0), EC 5.1.3.-, 5.1.3.32
   alpha-L-Rhamnose ⇌ beta-L-Rhamnose  (cytosol)
   Genes: JFOAJCFA_04105
2. RXN0-5298 (rxn26305_c0), EC 5.1.3.-, 5.1.3.29
   6-deoxy-alpha-L-galactopyranose ⇌ 6-deoxy-beta-L-galactopyranose  (cytosol)
   Genes: JFOAJCFA_02957

thiamine diphosphate biosynthesis I (E. coli)
1. thiamin phosphate synthase (rxn23043_c0), EC 2.5.1.3
   2 H+ + 4-Amino-2-methyl-5-diphosphomethylpyrimidine + (2R,5Z)-4-methyl-5-[2-(phosphonatooxy)ethylidene]-2,5-dihydro-1,3-thiazole-2-carboxylate → CO2 + PPi + Thiamine phosphate  (cytosol)
   Genes: JFOAJCFA_04207

thiazole biosynthesis II (aerobic bacteria)
1. ATP:[ThiS] adenylyltransferase (rxn25839_c0), EC 2.7.7.73, 2.7.7.M15
   PPi + Adenylated-ThiS-Proteins → ATP + C-terminal Gly-Gly residue  (cytosol)
   Genes: JFOAJCFA_04206
2. thiazole synthase (rxn27289_c0), EC 2.8.1.10
   2 H2O + H+ + (2R,5Z)-4-methyl-5-[2-(phosphonatooxy)ethylidene]-2,5-dihydro-1,3-thiazole-2-carboxylate + C-terminal Gly-Gly residue → 1-deoxy-D-xylulose5-phosphate + Iminoglycine + C-terminal Gly-NH-CH(2)-C(O)SH residue  (cytosol)
   Genes: JFOAJCFA_04204

bis(guanylyl molybdenum cofactor) biosynthesis
1. rxn41683_c0
   H+ + Molybdopterin + Mo-molybdopterin ⇌ H2O + bis(molybdenum cofactor)  (cytosol)
   Genes: JFOAJCFA_04052
2. rxn44539_c0, EC 2.7.7.77
   2 GTP + bis(molybdenum cofactor) ⇌ 2 PPi + bis(guanylyl molybdopterin) cofactor  (cytosol)
   Genes: JFOAJCFA_04052

cytidylyl molybdenum cofactor biosynthesis
1. molybdenum cofactor cytidylyltransferase (rxn26361_c0), EC 2.7.7.76
   CTP + Mo-molybdopterin ⇌ PPi + MCD  (cytosol)
   Genes: JFOAJCFA_03034

prenylated FMNH2 biosynthesis
1. rxn46694_c0, EC 2.5.1.129
   FMNH2 + DMAP ⇌ Phosphate + 3,3,4,5-tetramethyl-7-[(2S,3S,4R)-2,3,4-trihydroxy-5-(phosphonatooxy)pentyl]-2,3-dihydro-1H,7H-naphtho[1,8-fg]pteridine-9,11(8H,10H)-dione  (cytosol)
   Genes: JFOAJCFA_02446

biotin biosynthesis II
1. L-lysine:8-amino-7-oxononanoate aminotransferase (rxn40439_c0), EC 2.6.1.105
   L-Lysine + 8-Amino-7-oxononanoate ⇌ 7-8-Diaminononanoate + Allysine  (cytosol)
   Genes: JFOAJCFA_00830

thiazole biosynthesis I (facultative anaerobic bacteria)
1. rxn42709_c0, EC 4.1.99.19
   NADPH + S-Adenosyl-L-methionine + L-Tyrosine ⇌ NADP + L-Methionine + p-Cresol + 5'-Deoxyadenosine + Iminoglycine  (cytosol)
   Genes: JFOAJCFA_04203

guanylyl molybdenum cofactor biosynthesis
1. MobA (rxn26021_c0), EC 2.7.7.77
   GTP + Mo-molybdopterin ⇌ PPi + MGD  (cytosol)
   Genes: JFOAJCFA_04052

pyruvate fermentation to acetate and lactate I
1. pyruvate:NAD+ 2-oxidoreductase (CoA-acetylating) (rxn00154_c0), EC 1.2.1.-, 1.2.1.M10, 1.2.4.1
   NAD + CoA + Pyruvate → NADH + CO2 + Acetyl-CoA  (cytosol)
   Genes: JFOAJCFA_00121 or JFOAJCFA_00122 or JFOAJCFA_00122 or JFOAJCFA_00120

arsenic detoxification (yeast)
1. arsenite:proton antiport (rxn42976_c0)
   H+ [extracellular] + Arsenite [cytosol] ⇌ H+ [cytosol] + Arsenite [extracellular]
   Genes: JFOAJCFA_02792 or JFOAJCFA_03677 or JFOAJCFA_02791

methylerythritol phosphate pathway I
1. rxn43581_c0, EC 1.17.7.3
   H2O + 1-Hydroxy-2-methyl-2-butenyl 4-diphosphate + Oxidized-flavodoxins ⇌ 2 H+ + 2-C-methyl-D-erythritol2-4-cyclodiphosphate + Reduced-flavodoxins  (cytosol)
   Genes: JFOAJCFA_02658

lipoate biosynthesis and incorporation III (Bacillus)
1. octanoyl:GcvH transferase (rxn23336_c0), EC 2.3.1.181
   Octanoyl-ACP + Gcv-H ⇌ H+ + ACP + N(6)-octanoyl-L-lysine residue  (cytosol)
   Genes: JFOAJCFA_00680

glycogen degradation I
1. maltodextrin phosphorylase (rxn26127_c0), EC 2.4.1.1
   Phosphate + Maltotetraose → Glucose-1-phosphate + Amylotriose  (cytosol)
   Genes: JFOAJCFA_03600 or JFOAJCFA_03590

L-lysine degradation VII
1. RXN-8243 (rxn24718_c0)
   H2O2 + 2-Oxo-6-aminocaproate → H2O + CO2 + 5-Aminopentanoate  (cytosol)